One subsystem of 1196171.3 (emmamglass/PATHGENN), a genome-scale metabolic model of Listeria monocytogenes serotype 4b str. 02-1103: 26 reactions and 32 genes.
The model file names no subsystems; reactions are grouped by the subsystem or pathway that their identifiers have in BiGG, VMH, KEGG or MetaCyc, so a group may be only a fragment of its pathway.
Gene identifiers with a prefix, such as fia:NA23_01565, appear to be sequence matches in KEGG and can belong to other species.

1. L-Cystine L-Cysteine-Lyase (Deaminating), EC 4.4.1.1, 4.4.1.8
   L-Cystine + H2O <=> Thiocysteine + NH3 + Pyruvate  (cytosol)
   Genes: fia:NA23_01565 or lmf:LMOf2365_2341 or baci:B1NLA3E_19185 or lmf:LMOf2365_1703

2. 3-Mercaptolactate:NAD+ oxidoreductase, EC 1.1.1.27
   3-Mercaptolactate + NAD <=> Mercaptopyruvate + NADH + H+  (cytosol)
   Genes: lmo:lmo0210 or lmf:LMOf2365_1553 or lmf:LMOf2365_1691 or tvu:AB849_006125

3. CGT, EC 2.6.1.1, 2.6.1.3
   L-Glutamate + Mercaptopyruvate <=> 2-Oxoglutarate + L-Cysteine  (cytosol)
   Genes: lmf:LMOf2365_1926 or pfu:PF0522

4. 2-keto-4-methylthiobutyrate transamination, EC 2.6.1.5, 2.6.1.57
   4-methylthio 2-oxobutyrate + L-Glutamate <=> 2-Oxoglutarate + L-Methionine  (cytosol)
   Genes: lmf:LMOf2365_0306 or mdv:C5Q96_00430

5. L-Cysteate:2-oxoglutarate aminotransferase, EC 2.6.1.1
   L-Cysteate + 2-Oxoglutarate <=> 3-Sulfopyruvate + L-Glutamate  (cytosol)
   Genes: lmf:LMOf2365_1926 or pfu:PF0522

6. 3-Sulfino-L-Alanine:2-Oxoglutarate Aminotransferase, EC 2.6.1.1
   3-Sulfinoalanine + 2-Oxoglutarate <=> 3-Sulfinopyruvate + L-Glutamate  (cytosol)
   Genes: lmf:LMOf2365_1926 or pfu:PF0522

7. L-methionine:oxidized-thioredoxin S-oxidoreductase, EC 1.8.4.13, 1.8.4.14
   H2O + L-Methionine + trdox <=> L-Methionine S-oxide + trdrd  (cytosol)
   Genes: lmf:LMOf2365_1617

8. 5-Methyltetrahydrofolate:L-homocysteine S-methyltransferase, EC 2.1.1.13
   Homocysteine + 5-Methyltetrahydrofolate <=> L-Methionine + Tetrahydrofolate  (cytosol)
   Genes: sagr:SAIL_20510 or daa:AKL17_2636

9. Methionine Adenosyltransferase, EC 2.5.1.6
   H2O + ATP + L-Methionine => Phosphate + PPi + S-Adenosyl-L-methionine + H+  (cytosol)
   Genes: lmf:LMOf2365_1688

10. DNA (cytosine-5-)-methyltransferase, EC 2.1.1.37
   DNA cytosine + S-Adenosyl-L-methionine <=> DNA 5-methylcytosine + S-Adenosyl-homocysteine + H+  (cytosol)
   Genes: ank:AnaeK_3948 or lmf:LMOf2365_0327

11. S-Adenosyl-L-homocysteine homocysteinylribohydrolase, EC 3.2.2.9
   H2O + S-Adenosyl-homocysteine <=> S-Ribosylhomocysteine + Adenine  (cytosol)
   Genes: lmf:LMOf2365_1513

12. 5'-methylthioadenosine nucleosidase, EC 3.2.2.16, 3.2.2.9
   5-Methylthioadenosine + H2O <=> 5-Methylthio-D-ribose + Adenine  (cytosol)
   Genes: lmf:LMOf2365_1513

13. S-Methyl-5'-Thioadenosine:Phosphate S-Methyl-5-Thio-Alpha-D-Ribosyl-Transferase, EC 2.4.2.28
   methylthioribose-1-phosphate + Adenine => Phosphate + 5-Methylthioadenosine  (cytosol)
   Genes: thef:E1B22_09150

14. S-(5-deoxy-D-ribos-5-yl)-L-homocysteine homocysteine-lyase[(4S)-4,5-dihydroxypentan-2,3-dione-forming], EC 4.4.1.21
   S-Ribosylhomocysteine => N-(3-Oxododecanoyl)homoserine lactone + Homocysteine  (cytosol)
   Genes: lmf:LMOf2365_1306

15. 5-Methyltetrahydropteroyltriglutamate---Homocysteine S-Methyltransferase, EC 2.1.1.14
   Homocysteine + 5-Methyltetrahydropteroyltri-L-glutamate => L-Methionine + Tetrahydropteroyltri-L-glutamate  (cytosol)
   Genes: lmog:BN389_17090 or lmf:LMOf2365_0862

16. L-Cysteine Hydrogen-Sulfide-Lyase (Deaminating; Pyruvate-Forming), EC 4.1.99.1, 4.4.1.1, 4.4.1.28
   L-Cysteine + H2O => NH3 + H2S + Pyruvate + H+  (cytosol)
   Genes: fia:NA23_01565 or lmf:LMOf2365_2341 or baci:B1NLA3E_19185 or lmf:LMOf2365_1703

17. O-Acetyl-L-Homoserine:Hydrogen Sulfide S-(3-Amino-3-Carboxypropyl)Transferase, EC 2.5.1.49, 4.2.99.10
   H2S + O-Acetyl-L-homoserine => Acetate + Homocysteine  (cytosol)
   Genes: tpi:TREPR_0229 or lmf:LMOf2365_0624

18. Cysteine Synthase, EC 2.5.1.47, 2.5.1.65
   H2S + O-Acetyl-L-serine => Acetate + L-Cysteine  (cytosol)
   Genes: lmf:LMOf2365_0234

19. O-Acetyl-L-Homoserine Succinate-Lyase (Adding Cysteine), EC 2.5.1.48
   O-Acetyl-L-homoserine + L-Cysteine => Acetate + H+ + Cystathionine  (cytosol)
   Genes: lmf:LMOf2365_1704

20. O-Succinylhomoserine (Thiol)-Lyase, EC 2.5.1.48, 4.2.99.9
   L-Cysteine + O-Succinyl-L-homoserine => Succinate + H+ + (2R)-2-azaniumyl-4-{[(2R)-2-azaniumyl-2-carboxylatoethyl]sulfanyl}butanoate  (cytosol)
   Genes: lmf:LMOf2365_1704

21. Beta-cystathionase, EC 4.4.1.8
   (2R)-2-azaniumyl-4-{[(2R)-2-azaniumyl-2-carboxylatoethyl]sulfanyl}butanoate + H2O => Homocysteine + NH3 + Pyruvate  (cytosol)
   Genes: fia:NA23_01565 or lmf:LMOf2365_2341 or baci:B1NLA3E_19185 or lmf:LMOf2365_1703

22. L-Serine hydro-lyase (deaminating), EC 4.3.1.17
   L-Serine <=> Dehydroalanine + H2O  (cytosol)
   Genes: lmf:LMOf2365_1840 or lmn:LM5578_2015

23. Serine Acetyltransferase, EC 2.3.1.30
   Acetyl-CoA + L-Serine <=> O-Acetyl-L-serine + CoA  (cytosol)
   Genes: lmo:lmo0238 or mpl:Mpal_1220

24. Homoserine O-Succinyltransferase, EC 2.3.1.46
   Succinyl-CoA + L-Homoserine => CoA + O-Succinyl-L-homoserine  (cytosol)
   Genes: lmf:LMOf2365_0623

25. METBALT-RXN, EC 2.5.1.48, 4.3.1.-
   O-Succinyl-L-homoserine + H2O => Succinate + NH3 + H+ + 2-Oxobutyrate  (cytosol)
   Genes: lmf:LMOf2365_1704

26. Acetyl-CoA:L-homoserine O-acetyltransferase, EC 2.3.1.31
   Acetyl-CoA + L-Homoserine => CoA + O-Acetyl-L-homoserine  (cytosol)
   Genes: lmf:LMOf2365_0623

Subsystem: Cysteine and methionine metabolism